Cardiolipin Biosynthesis CL(18:0/18:2(9Z,12Z)/20:5(5Z,8Z,11Z,14Z,17Z)/22:5(7Z,10Z,13Z,16Z,19Z)) (SMP0212760)

Organism: Homo sapiens
Category: Metabolite Pathway / Metabolic

Reactions among these elements:
1. Dihydroxyacetone phosphate + NADH => Glycerol 3-phosphate + NAD; enzyme: Glycerol-3-phosphate dehydrogenase [NAD(+)], cytoplasmic (GPD1)
2. LysoPA(18:0/0:0) + Linoleoyl-CoA => PA(18:0/18:2(9Z,12Z)) + Coenzyme A; enzyme: 1-Acyl-sn-glycerol-3-phosphate acyltransferase epsilon (AGPAT5)
3. Cytidine triphosphate + PA(18:0/18:2(9Z,12Z)) => Pyrophosphate + CDP-DG(18:0/18:2(9Z,12Z)); enzyme: Phosphatidate cytidylyltransferase 2 (CDS2)
4. CDP-DG(18:0/18:2(9Z,12Z)) + Glycerol 3-phosphate => PGP(18:0/18:2(9Z,12Z)) + Cytidine monophosphate; enzyme: CDP-diacylglycerol--glycerol-3-phosphate 3-phosphatidyltransferase, mitochondrial (PGS1)

Proteins:
Glycerol-3-phosphate dehydrogenase [NAD(+)], cytoplasmic (GPD1, P21695); 1-Acyl-sn-glycerol-3-phosphate acyltransferase epsilon (AGPAT5, Q9NUQ2); Phosphatidate cytidylyltransferase 2 (CDS2, O95674); CDP-diacylglycerol--glycerol-3-phosphate 3-phosphatidyltransferase, mitochondrial (PGS1, Q32NB8); Phosphatidylglycerophosphatase and protein-tyrosine phosphatase 1 (PTPMT1, Q8WUK0); Cardiolipin synthase (CRLS1, Q9UJA2); Glycerol-3-phosphate acyltransferase

Genes in the diagram:
GPAM

Metabolites:
CDP-DG(18:0/18:2(9Z,12Z)); Coenzyme A; Cytidine monophosphate; Cytidine triphosphate; Dihydroxyacetone phosphate; Glycerol 3-phosphate; Heptadecanoyl-CoA; Hydrogen Ion; Linoleoyl-CoA; LysoPA(18:0/0:0); NAD; NADH; PA(18:0/18:2(9Z,12Z)); PG(16:0/16:0); PGP(18:0/18:2(9Z,12Z)); Phosphate; Pyrophosphate; Water

Description:
Cardiolipin (CL) is an important component of the inner mitochondrial membrane where it constitutes about 20% of the total lipid composition. It is essential for the optimal function of numerous enzymes that are involved in mitochondrial energy metabolism (Wikipedia). Cardiolipin biosynthesis occurs mainly in the mitochondria, but there also exists an alternative synthesis route for CDP-diacylglycerol that takes place in the endoplasmic reticulum. This second route may supplement this pathway. All membrane-localized enzymes are coloured dark green in the image. First, dihydroxyacetone phosphate (or glycerone phosphate) from glycolysis is used by the cytosolic enzyme glycerol-3-phosphate dehydrogenase [NAD(+)] to synthesize sn-glycerol 3-phosphate. Second, the mitochondrial outer membrane enzyme glycerol-3-phosphate acyltransferase esterifies an acyl-group to the sn-1 position of sn-glycerol 3-phosphate to form 1-acyl-sn-glycerol 3-phosphate (lysophosphatidic acid or LPA). Third, the enzyme 1-acyl-sn-glycerol-3-phosphate acyltransferase converts LPA into phosphatidic acid (PA or 1,2-diacyl-sn-glycerol 3-phosphate) by esterifying an acyl-group to the sn-2 position of the glycerol backbone. PA is then transferred to the inner mitochondrial membrane to continue cardiolipin synthesis. Fourth, magnesium-dependent phosphatidate cytidylyltransferase catalyzes the conversion of PA into CDP-diacylglycerol. Fifth, CDP-diacylglycerol--glycerol-3-phosphate 3-phosphatidyltransferase synthesizes phosphatidylglycerophosphate (PGP). Sixth, phosphatidylglycerophosphatase and protein-tyrosine phosphatase dephosphorylates PGP to form phosphatidylglycerol (PG). Last, cardiolipin synthase catalyzes the synthesis of cardiolipin by transferring a phosphatidyl group from a second CDP-diacylglycerol to PG. It requires a divalent metal cation cofactor.

References:
PMID 16678169, PMID 21173190, PMID 22409430, PMID 18238778, PMID 16460752, PMID 24549054, PMID 7772607, PMID 14702039, PMID 17974005